Microbial metabolism in diverse environments - Haloferax denitrificans MBLA0123
KEGG pathway hdr01120
Organism: Haloferax denitrificans MBLA0123
Projected from a reference pathway through KEGG orthologs, so not all of it need apply to this organism.
Only part of this genome's gene assignments is listed here.
Class: Pathway map

Pentose phosphate pathway, oxidative phase, glucose-6P => ribulose-5P (module M00006, partly present)
Step 1: beta-D-Glucose 6-phosphate <=> D-Glucono-1,5-lactone 6-phosphate. Reaction R02736 or R10907.
Step 2: D-Glucono-1,5-lactone 6-phosphate <=> 6-Phospho-D-gluconate. Reaction R02035.
Step 3: 6-Phospho-D-gluconate <=> D-Ribulose 5-phosphate. 6-Phospho-D-gluconate + NADP+ <=> D-Ribulose 5-phosphate + CO2 + NADPH + H+ (R01528, EC 1.1.1.44). Catalysed by 6-phosphogluconate dehydrogenase: gnd (ACOZ39_13480). Alternatively: 6-Phospho-D-gluconate + NAD+ <=> D-Ribulose 5-phosphate + CO2 + NADH + H+ (R10221, EC 1.1.1.343). Catalysed by 6-phosphogluconate dehydrogenase: gnd.

Further reactions
* Phosphoenolpyruvate <=> Oxaloacetate. Orthophosphate + Oxaloacetate <=> H2O + Phosphoenolpyruvate + CO2 (R00345, EC 4.1.1.31). Catalysed by phosphoenolpyruvate carboxylase: ppc (ACOZ39_09345).
* Succinate <=> Succinyl-CoA. ATP + Succinate + CoA <=> ADP + Orthophosphate + Succinyl-CoA (R00405, EC 6.2.1.5). Catalysed by succinyl-CoA synthetase alpha subunit: sucD (ACOZ39_10185); succinyl-CoA synthetase beta subunit: sucC (ACOZ39_10180).
* 2-Oxoglutarate <=> L-Glutamate. L-Glutamate + NADP+ + H2O <=> 2-Oxoglutarate + Ammonia + NADPH + H+ (R00248, EC 1.4.1.3). Catalysed by glutamate dehydrogenase (NAD(P)+): gdhB (ACOZ39_16460).
* (2S)-Lactyl-2-diphospho-5'-guanosine + 7,8-Didemethyl-8-hydroxy-5-deazariboflavin <=> Coenzyme F420-0. 7,8-Didemethyl-8-hydroxy-5-deazariboflavin + (2S)-Lactyl-2-diphospho-5'-guanosine <=> Coenzyme F420-0 + GMP (R09398, EC 2.7.8.28). Catalysed by LPPG:FO 2-phospho-L-lactate transferase: cofD (ACOZ39_10110).
* Pyruvate <=> Phosphoenolpyruvate. ATP + Pyruvate <=> ADP + Phosphoenolpyruvate (R00200, EC 2.7.1.40). Catalysed by pyruvate kinase: pyk (ACOZ39_03025).
* Enolpyruvoyl-2-diphospho-5'-guanosine + 7,8-Didemethyl-8-hydroxy-5-deazariboflavin <=> Dehydro coenzyme F420-0. Enolpyruvoyl-2-diphospho-5'-guanosine + 7,8-Didemethyl-8-hydroxy-5-deazariboflavin <=> GMP + Dehydro coenzyme F420-0 (R12648, EC 2.7.8.28). Catalysed by LPPG:FO 2-phospho-L-lactate transferase: cofD.
* Pyruvate <=> Acetyl-CoA. Pyruvate + CoA + NAD+ <=> Acetyl-CoA + CO2 + NADH + H+ (R00209, EC 1.2.1.104). Catalysed by dihydrolipoyl dehydrogenase: lpdA (ACOZ39_13820).
* L-Glutamate <=> 2-Oxoglutarate. L-Glutamate + NAD+ + H2O <=> 2-Oxoglutarate + Ammonia + NADH + H+ (R00243, EC 1.4.1.3). Catalysed by glutamate dehydrogenase (NAD(P)+): gdhB.
* 2-Oxoglutarate <=> Succinyl-CoA. 2-Oxoglutarate + CoA + NAD+ <=> Succinyl-CoA + CO2 + NADH + H+ (R08549, EC 1.2.1.105). Catalysed by dihydrolipoyl dehydrogenase: lpdA.
* L-Glutamyl-tRNA(Glu) <=> (S)-4-Amino-5-oxopentanoate. L-Glutamyl-tRNA(Glu) + NADPH + H+ <=> (S)-4-Amino-5-oxopentanoate + tRNA(Glu) + NADP+ (R04109, EC 1.2.1.70). Catalysed by glutamyl-tRNA reductase: hemA (ACOZ39_10950).
* Porphobilinogen <=> Hydroxymethylbilane. 4 Porphobilinogen + H2O <=> Hydroxymethylbilane + 4 Ammonia (R00084, EC 2.5.1.61). Catalysed by hydroxymethylbilane synthase: hemC (ACOZ39_14560).
* 2,5-Dihydroxybenzoate <=> Maleylpyruvate. 2,5-Dihydroxybenzoate + Oxygen <=> Maleylpyruvate (R02656, EC 1.13.11.4). Catalysed by gentisate 1,2-dioxygenase: gdoA (ACOZ39_16030), gdoA (ACOZ39_18340).
* UDP-glucose <=> UDP-glucuronate. UDP-glucose + H2O + 2 NAD+ <=> UDP-glucuronate + 2 NADH + 2 H+ (R00286, EC 1.1.1.22). Catalysed by UDPglucose 6-dehydrogenase: aglM (ACOZ39_06780).
* O-Phospho-L-serine <=> L-Serine. O-Phospho-L-serine + H2O <=> L-Serine + Orthophosphate (R00582, EC 3.1.3.3). Catalysed by phosphoserine phosphatase: serB (ACOZ39_13830).
* LL-2,6-Diaminoheptanedioate <=> meso-2,6-Diaminoheptanedioate (R02735, EC 5.1.1.7). Catalysed by diaminopimelate epimerase: dapF (ACOZ39_04560).
* 2,3,4,5-Tetrahydrodipicolinate <=> (2S,4S)-4-Hydroxy-2,3,4,5-tetrahydrodipicolinate. 2,3,4,5-Tetrahydrodipicolinate + NAD+ + H2O <=> (2S,4S)-4-Hydroxy-2,3,4,5-tetrahydrodipicolinate + NADH + H+ (R04198, EC 1.17.1.8). Catalysed by 4-hydroxy-tetrahydrodipicolinate reductase: dapB (ACOZ39_04575).
* 2,3,4,5-Tetrahydrodipicolinate <=> (2S,4S)-4-Hydroxy-2,3,4,5-tetrahydrodipicolinate. 2,3,4,5-Tetrahydrodipicolinate + NADP+ + H2O <=> (2S,4S)-4-Hydroxy-2,3,4,5-tetrahydrodipicolinate + NADPH + H+ (R04199, EC 1.17.1.8). Catalysed by 4-hydroxy-tetrahydrodipicolinate reductase: dapB.
